A KEGG organism pathway
Organism: Gluconobacter oxydans H24 (Prokaryotes > Bacteria > Alphaproteobacteria > Gluconobacter)
Genes are placed on KEGG's reference pathway by orthology. The organism may not use every step.

Reaction sequence 1:
1) Acetyl-[acyl-carrier protein] + Malonyl-[acyl-carrier protein] => Acetoacetyl-[acp]. Acetyl-[acyl-carrier protein] + Malonyl-[acyl-carrier protein] <=> Acetoacetyl-[acp] + CO2 + Acyl-carrier protein (R04355, EC 2.3.1.179). Catalysed by 3-oxoacyl-[acyl-carrier-protein] synthase II: B932_3477.
2) Acetoacetyl-[acp] => (3R)-3-Hydroxybutanoyl-[acyl-carrier protein]. (3R)-3-Hydroxybutanoyl-[acyl-carrier protein] + NADP+ <=> Acetoacetyl-[acp] + NADPH + H+ (R04533, EC 1.1.1.100). Catalysed by 3-oxoacyl-[acyl-carrier protein] reductase: B932_1552, B932_1699, B932_2272, B932_3480, B932_3798.
3) (3R)-3-Hydroxybutanoyl-[acyl-carrier protein] => But-2-enoyl-[acyl-carrier protein]. (3R)-3-Hydroxybutanoyl-[acyl-carrier protein] <=> But-2-enoyl-[acyl-carrier protein] + H2O (R04428, EC 4.2.1.59). Catalysed by 3-hydroxyacyl-[acyl-carrier-protein] dehydratase: B932_0250.
4) But-2-enoyl-[acyl-carrier protein] => Butyryl-[acp]. Butyryl-[acp] + NAD+ <=> But-2-enoyl-[acyl-carrier protein] + NADH + H+ (R04429, EC 1.3.1.9). Catalysed by enoyl-[acyl-carrier protein] reductase I: B932_3535; enoyl-[acyl-carrier protein] reductase II: B932_2490. Alternatively: Butyryl-[acp] + NADP+ <=> But-2-enoyl-[acyl-carrier protein] + NADPH + H+ (R04430, EC 1.3.1.10). Catalysed by enoyl-[acyl-carrier protein] reductase I: B932_3535.
5) Butyryl-[acp] + Malonyl-[acyl-carrier protein] => 3-Oxohexanoyl-[acp]. Butyryl-[acp] + Malonyl-[acyl-carrier protein] <=> 3-Oxohexanoyl-[acp] + CO2 + Acyl-carrier protein (R04952, EC 2.3.1.179). Catalysed by 3-oxoacyl-[acyl-carrier-protein] synthase II: B932_3477.
6) 3-Oxohexanoyl-[acp] => (3R)-3-Hydroxyhexanoyl-[acyl-carrier protein]. (3R)-3-Hydroxyhexanoyl-[acyl-carrier protein] + NADP+ <=> 3-Oxohexanoyl-[acp] + NADPH + H+ (R04953, EC 1.1.1.100). Catalysed by 3-oxoacyl-[acyl-carrier protein] reductase: B932_1552, B932_1699, B932_2272, B932_3480, B932_3798.
7) (3R)-3-Hydroxyhexanoyl-[acyl-carrier protein] => trans-Hex-2-enoyl-[acp]. (3R)-3-Hydroxyhexanoyl-[acyl-carrier protein] <=> trans-Hex-2-enoyl-[acp] + H2O (R04954, EC 4.2.1.59). Catalysed by 3-hydroxyacyl-[acyl-carrier-protein] dehydratase: B932_0250.
8) trans-Hex-2-enoyl-[acp] => Hexanoyl-[acp]. Hexanoyl-[acp] + NAD+ <=> trans-Hex-2-enoyl-[acp] + NADH + H+ (R04955, EC 1.3.1.9). Catalysed by enoyl-[acyl-carrier protein] reductase I: B932_3535; enoyl-[acyl-carrier protein] reductase II: B932_2490. Alternatively: Hexanoyl-[acp] + NADP+ <=> trans-Hex-2-enoyl-[acp] + NADPH + H+ (R04956, EC 1.3.1.10). Catalysed by enoyl-[acyl-carrier protein] reductase I: B932_3535.
9) Hexanoyl-[acp] + Malonyl-[acyl-carrier protein] => 3-Oxooctanoyl-[acp]. Hexanoyl-[acp] + Malonyl-[acyl-carrier protein] <=> 3-Oxooctanoyl-[acp] + CO2 + Acyl-carrier protein (R04957, EC 2.3.1.179). Catalysed by 3-oxoacyl-[acyl-carrier-protein] synthase II: B932_3477.
10) 3-Oxooctanoyl-[acp] => (3R)-3-Hydroxyoctanoyl-[acyl-carrier protein]. (3R)-3-Hydroxyoctanoyl-[acyl-carrier protein] + NADP+ <=> 3-Oxooctanoyl-[acp] + NADPH + H+ (R04536, EC 1.1.1.100). Catalysed by 3-oxoacyl-[acyl-carrier protein] reductase: B932_1552, B932_1699, B932_2272, B932_3480, B932_3798.
11) (3R)-3-Hydroxyoctanoyl-[acyl-carrier protein] => trans-Oct-2-enoyl-[acp]. (3R)-3-Hydroxyoctanoyl-[acyl-carrier protein] <=> trans-Oct-2-enoyl-[acp] + H2O (R04537, EC 4.2.1.59). Catalysed by 3-hydroxyacyl-[acyl-carrier-protein] dehydratase: B932_0250.
12) trans-Oct-2-enoyl-[acp] => Octanoyl-[acp]. Octanoyl-[acp] + NAD+ <=> trans-Oct-2-enoyl-[acp] + NADH + H+ (R04958, EC 1.3.1.9). Catalysed by enoyl-[acyl-carrier protein] reductase I: B932_3535; enoyl-[acyl-carrier protein] reductase II: B932_2490. Alternatively: Octanoyl-[acp] + NADP+ <=> trans-Oct-2-enoyl-[acp] + NADPH + H+ (R04959, EC 1.3.1.10). Catalysed by enoyl-[acyl-carrier protein] reductase I: B932_3535.
13) Octanoyl-[acp] + Malonyl-[acyl-carrier protein] => 3-Oxodecanoyl-[acp]. Octanoyl-[acp] + Malonyl-[acyl-carrier protein] <=> 3-Oxodecanoyl-[acp] + CO2 + Acyl-carrier protein (R04960, EC 2.3.1.179). Catalysed by 3-oxoacyl-[acyl-carrier-protein] synthase II: B932_3477.
14) 3-Oxodecanoyl-[acp] => (3R)-3-Hydroxydecanoyl-[acyl-carrier protein]. (3R)-3-Hydroxydecanoyl-[acyl-carrier protein] + NADP+ <=> 3-Oxodecanoyl-[acp] + NADPH (R04534, EC 1.1.1.100). Catalysed by 3-oxoacyl-[acyl-carrier protein] reductase: B932_1552, B932_1699, B932_2272, B932_3480, B932_3798.
15) (3R)-3-Hydroxydecanoyl-[acyl-carrier protein] => trans-Dec-2-enoyl-[acp]. (3R)-3-Hydroxydecanoyl-[acyl-carrier protein] <=> trans-Dec-2-enoyl-[acp] + H2O (R04535, EC 4.2.1.59). Catalysed by 3-hydroxyacyl-[acyl-carrier-protein] dehydratase: B932_0250.
16) trans-Dec-2-enoyl-[acp] => Decanoyl-[acp]. Decanoyl-[acp] + NAD+ <=> trans-Dec-2-enoyl-[acp] + NADH + H+ (R04961, EC 1.3.1.9). Catalysed by enoyl-[acyl-carrier protein] reductase I: B932_3535; enoyl-[acyl-carrier protein] reductase II: B932_2490. Alternatively: Decanoyl-[acp] + NADP+ <=> trans-Dec-2-enoyl-[acp] + NADPH + H+ (R04962, EC 1.3.1.10). Catalysed by enoyl-[acyl-carrier protein] reductase I: B932_3535.
17) Decanoyl-[acp] + Malonyl-[acyl-carrier protein] => 3-Oxododecanoyl-[acp]. Decanoyl-[acp] + Malonyl-[acyl-carrier protein] <=> 3-Oxododecanoyl-[acp] + CO2 + Acyl-carrier protein (R04963, EC 2.3.1.179). Catalysed by 3-oxoacyl-[acyl-carrier-protein] synthase II: B932_3477.
18) 3-Oxododecanoyl-[acp] => (3R)-3-Hydroxydodecanoyl-[acyl-carrier protein]. (3R)-3-Hydroxydodecanoyl-[acyl-carrier protein] + NADP+ <=> 3-Oxododecanoyl-[acp] + NADPH + H+ (R04964, EC 1.1.1.100). Catalysed by 3-oxoacyl-[acyl-carrier protein] reductase: B932_1552, B932_1699, B932_2272, B932_3480, B932_3798.
19) (3R)-3-Hydroxydodecanoyl-[acyl-carrier protein] => trans-Dodec-2-enoyl-[acp]. (3R)-3-Hydroxydodecanoyl-[acyl-carrier protein] <=> trans-Dodec-2-enoyl-[acp] + H2O (R04965, EC 4.2.1.59). Catalysed by 3-hydroxyacyl-[acyl-carrier-protein] dehydratase: B932_0250.
20) trans-Dodec-2-enoyl-[acp] => Dodecanoyl-[acyl-carrier protein]. Dodecanoyl-[acyl-carrier protein] + NAD+ <=> trans-Dodec-2-enoyl-[acp] + NADH + H+ (R04724, EC 1.3.1.9). Catalysed by enoyl-[acyl-carrier protein] reductase I: B932_3535; enoyl-[acyl-carrier protein] reductase II: B932_2490. Alternatively: Dodecanoyl-[acyl-carrier protein] + NADP+ <=> trans-Dodec-2-enoyl-[acp] + NADPH + H+ (R04725, EC 1.3.1.10). Catalysed by enoyl-[acyl-carrier protein] reductase I: B932_3535.
21) Dodecanoyl-[acyl-carrier protein] + Malonyl-[acyl-carrier protein] => 3-Oxotetradecanoyl-[acp]. Dodecanoyl-[acyl-carrier protein] + Malonyl-[acyl-carrier protein] <=> 3-Oxotetradecanoyl-[acp] + CO2 + Acyl-carrier protein (R04726, EC 2.3.1.179). Catalysed by 3-oxoacyl-[acyl-carrier-protein] synthase II: B932_3477.
22) 3-Oxotetradecanoyl-[acp] => (3R)-3-Hydroxytetradecanoyl-[acyl-carrier protein]. (3R)-3-Hydroxytetradecanoyl-[acyl-carrier protein] + NADP+ <=> 3-Oxotetradecanoyl-[acp] + NADPH + H+ (R04566, EC 1.1.1.100). Catalysed by 3-oxoacyl-[acyl-carrier protein] reductase: B932_1552, B932_1699, B932_2272, B932_3480, B932_3798.
23) (3R)-3-Hydroxytetradecanoyl-[acyl-carrier protein] => trans-Tetradec-2-enoyl-[acp]. (3R)-3-Hydroxytetradecanoyl-[acyl-carrier protein] <=> trans-Tetradec-2-enoyl-[acp] + H2O (R04568, EC 4.2.1.59). Catalysed by 3-hydroxyacyl-[acyl-carrier-protein] dehydratase: B932_0250.
24) trans-Tetradec-2-enoyl-[acp] => Tetradecanoyl-[acp]. Tetradecanoyl-[acp] + NAD+ <=> trans-Tetradec-2-enoyl-[acp] + NADH + H+ (R04966, EC 1.3.1.9). Catalysed by enoyl-[acyl-carrier protein] reductase I: B932_3535; enoyl-[acyl-carrier protein] reductase II: B932_2490. Alternatively: Tetradecanoyl-[acp] + NADP+ <=> trans-Tetradec-2-enoyl-[acp] + NADPH + H+ (R04967, EC 1.3.1.10). Catalysed by enoyl-[acyl-carrier protein] reductase I: B932_3535.
25) Tetradecanoyl-[acp] + Malonyl-[acyl-carrier protein] => 3-Oxohexadecanoyl-[acp]. Tetradecanoyl-[acp] + Malonyl-[acyl-carrier protein] <=> 3-Oxohexadecanoyl-[acp] + CO2 + Acyl-carrier protein (R04968, EC 2.3.1.179). Catalysed by 3-oxoacyl-[acyl-carrier-protein] synthase II: B932_3477.
26) 3-Oxohexadecanoyl-[acp] => (3R)-3-Hydroxypalmitoyl-[acyl-carrier protein]. (3R)-3-Hydroxypalmitoyl-[acyl-carrier protein] + NADP+ <=> 3-Oxohexadecanoyl-[acp] + NADPH + H+ (R04543, EC 1.1.1.100). Catalysed by 3-oxoacyl-[acyl-carrier protein] reductase: B932_1552, B932_1699, B932_2272, B932_3480, B932_3798.
27) (3R)-3-Hydroxypalmitoyl-[acyl-carrier protein] => trans-Hexadec-2-enoyl-[acp]. (3R)-3-Hydroxypalmitoyl-[acyl-carrier protein] <=> trans-Hexadec-2-enoyl-[acp] + H2O (R04544, EC 4.2.1.59). Catalysed by 3-hydroxyacyl-[acyl-carrier-protein] dehydratase: B932_0250.
28) trans-Hexadec-2-enoyl-[acp] => Hexadecanoyl-[acp]. Hexadecanoyl-[acp] + NAD+ <=> trans-Hexadec-2-enoyl-[acp] + NADH + H+ (R04969, EC 1.3.1.9). Catalysed by enoyl-[acyl-carrier protein] reductase I: B932_3535; enoyl-[acyl-carrier protein] reductase II: B932_2490. Alternatively: Hexadecanoyl-[acp] + NADP+ <=> trans-Hexadec-2-enoyl-[acp] + NADPH + H+ (R04970, EC 1.3.1.10). Catalysed by enoyl-[acyl-carrier protein] reductase I: B932_3535.

Reaction sequence 2 (genes listed for only part of it):
1) Acetyl-CoA => Malonyl-CoA. ATP + Acetyl-CoA + HCO3- <=> ADP + Orthophosphate + Malonyl-CoA (R00742, EC 6.4.1.2). Catalysed by acetyl-CoA carboxylase, biotin carboxylase subunit: B932_1938, B932_3048; acetyl-CoA carboxylase carboxyl transferase subunit alpha: B932_0280; acetyl-CoA carboxylase carboxyl transferase subunit beta: B932_0931.
2) Malonyl-CoA => Malonyl-[acyl-carrier protein]. Malonyl-CoA + Acyl-carrier protein <=> CoA + Malonyl-[acyl-carrier protein] (R01626, EC 2.3.1.39). Catalysed by [acyl-carrier-protein] S-malonyltransferase: B932_3481.
3) From the substrate of step 1: Acetyl-CoA => Acetyl-[acyl-carrier protein]. Reaction R01624. No gene is listed for this step.
4) Acetyl-[acyl-carrier protein] + Malonyl-[acyl-carrier protein] => Acetoacetyl-[acp]. Reaction R04355 (B932_3477), as in step 1 of reaction sequence 1.
  Alternative to steps 3-4: Acetyl-CoA + Malonyl-[acyl-carrier protein] => Acetoacetyl-[acp]. Acetyl-CoA + Malonyl-[acyl-carrier protein] <=> Acetoacetyl-[acp] + CoA + CO2 (R10707, EC 2.3.1.180). Catalysed by 3-oxoacyl-[acyl-carrier-protein] synthase III: B932_2406.

Further reactions:
  Hexadecanoyl-[acp] => 3-Oxostearoyl-[acp]. Hexadecanoyl-[acp] + Malonyl-[acyl-carrier protein] <=> 3-Oxostearoyl-[acp] + Acyl-carrier protein + CO2 (R07762, EC 2.3.1.179). Catalysed by 3-oxoacyl-[acyl-carrier-protein] synthase II: B932_3477.
  3-Oxostearoyl-[acp] => (3R)-3-Hydroxyoctadecanoyl-[acyl-carrier protein]. 3-Oxostearoyl-[acp] + NADPH + H+ <=> (3R)-3-Hydroxyoctadecanoyl-[acyl-carrier protein] + NADP+ (R07763, EC 1.1.1.100). Catalysed by 3-oxoacyl-[acyl-carrier protein] reductase: B932_1552, B932_1699, B932_2272, B932_3480, B932_3798.
  (3R)-3-Hydroxyoctadecanoyl-[acyl-carrier protein] => (2E)-Octadecenoyl-[acp]. (3R)-3-Hydroxyoctadecanoyl-[acyl-carrier protein] <=> (2E)-Octadecenoyl-[acp] + H2O (R07764, EC 2.3.1.-, 4.2.1.-). Catalysed by 3-hydroxyacyl-[acyl-carrier-protein] dehydratase: B932_0250.
  (2E)-Octadecenoyl-[acp] => Octadecanoyl-[acyl-carrier protein]. (2E)-Octadecenoyl-[acp] + NADH + H+ <=> Octadecanoyl-[acyl-carrier protein] + NAD+ (R07765, EC 1.3.1.9). Catalysed by enoyl-[acyl-carrier protein] reductase I: B932_3535; enoyl-[acyl-carrier protein] reductase II: B932_2490.

Name of this pathway: Fatty acid metabolism - Gluconobacter oxydans H24
KEGG pathway goh01212
Class: Pathway map

Modules complete in this genome:
  Fatty acid biosynthesis, elongation (M00083)
